The Consensus Genome-Scale Metabolic Model of Yeast (hongzhonglu/digital_cell_course): Starch and sucrose metabolism
Organism: Saccharomyces cerevisiae S288C
9 reactions and 21 genes.

1. 1,3-beta-glucan synthase (r_0005), EC 2.4.1.34
   UDP-D-glucose [cytoplasm] → (1->3)-beta-D-glucan [cell envelope] + H+ [cytoplasm] + UDP [cytoplasm]
   Genes: (RHO1 [YPR165W] and FKS1 [YLR342W]) or (RHO1 [YPR165W] and GSC2 [YGR032W]) or (RHO1 [YPR165W] and FKS3 [YMR306W])
   Evidence: PMID 7649185
   Note: MetaNetX ID curated (PR #220)

2. 1,6-beta-glucan synthase (r_0006)
   UDP-D-glucose [cytoplasm] → (1->6)-beta-D-glucan [cell envelope] + H+ [cytoplasm] + UDP [cytoplasm]
   Genes: SKN1 [YGR143W] or KRE6 [YPR159W]
   Evidence: PMID 8321211

3. alpha,alpha-trehalose-phosphate synthase (UDP-forming) (r_0195), EC 2.4.1.15, 3.1.3.12
   D-glucose 6-phosphate + UDP-D-glucose → alpha,alpha-trehalose 6-phosphate + H+ + UDP  (cytoplasm)
   Genes: (TPS1 [YBR126C] and TPS2 [YDR074W] and TSL1 [YML100W]) or (TPS1 [YBR126C] and TPS2 [YDR074W] and TPS3 [YMR261C])
   Evidence: PMID 21623372
   Note: MetaNetX ID curated (PR #220)

4. trehalose-phosphatase (r_1051), EC 2.4.1.15, 3.1.3.12
   alpha,alpha-trehalose 6-phosphate + H2O → phosphate + trehalose  (cytoplasm)
   Genes: (TPS1 [YBR126C] and TPS2 [YDR074W] and TSL1 [YML100W]) or (TPS1 [YBR126C] and TPS2 [YDR074W] and TPS3 [YMR261C])
   Evidence: PMID 21623372

5. alpha,alpha-trehalase (r_0194), EC 3.2.1.28
   H2O + trehalose → 2 D-glucose  (cytoplasm)
   Genes: NTH1 [YDR001C]
   Evidence: PMID 8764988

6. exo-1,3-beta-glucan glucohydrase (r_0370), EC 3.2.1.58, 3.2.1.6
   (1->3)-beta-D-glucan + H2O → D-glucose  (extracellular)
   Genes: EXG2 [YDR261C] or BGL2 [YGR282C] or EXG1 [YLR300W] or DSE4 [YNR067C] or SPR1 [YOR190W]
   Evidence: PMID 8458852

7. glycogen (starch) synthase (r_0510), EC 2.4.1.11, 2.4.1.186
   UDP-D-glucose → glycogen + H+ + UDP  (cytoplasm)
   Genes: (GSY1 [YFR015C] and GLG2 [YJL137C]) or (GSY1 [YFR015C] and GLG1 [YKR058W]) or (GLG2 [YJL137C] and GSY2 [YLR258W]) or (GLG1 [YKR058W] and GSY2 [YLR258W])
   Evidence: PMID 8900126
   Note: MetaNetX ID curated (PR #220) | model.S(610,399) curated (PR #222)

8. sucrose hydrolyzing enzyme (r_1024), EC 3.2.1.26
   H2O + sucrose → D-fructose + D-glucose  (extracellular)
   Genes: SUC2 [YIL162W]

9. alpha-glucosidase (r_4378), EC 3.2.1.20
   H2O + 6-O-alpha-D-glucopyranosyl-D-fructofuranose → D-fructose + D-glucose  (cytoplasm)
   Note: added after the Biolog update (PR #149); sabiork:11700;6-O-alpha-D-glucopyranosyl-D-fructofuranose_C Source

Genes: RHO1, FKS1, GSC2, FKS3, SKN1, KRE6, NTH1, TPS1, TPS2, TSL1, TPS3, EXG2, BGL2, EXG1, DSE4, SPR1, GSY1, GLG2, GLG1, GSY2, SUC2